A KEGG organism pathway
Organism: Nitrospira tepida (Prokaryotes > Bacteria > Nitrospirota > Nitrospira)
Genes are placed on KEGG's reference pathway by orthology. The organism may not use every step.

Reaction sequence 1:
(1) Pyruvate => (S)-2-Acetolactate. (S)-2-Acetolactate + CO2 <=> 2 Pyruvate (R00226, EC 2.2.1.6). Catalysed by acetolactate synthase I/II/III large subunit: DNFV4_01293, DNFV4_03522; acetolactate synthase I/III small subunit: DNFV4_01294.
(2) (S)-2-Acetolactate <=> 3-Hydroxy-3-methyl-2-oxobutanoic acid (R05071, EC 1.1.1.86). Catalysed by ketol-acid reductoisomerase: DNFV4_01295.
(3) 3-Hydroxy-3-methyl-2-oxobutanoic acid => (R)-2,3-Dihydroxy-3-methylbutanoate. (R)-2,3-Dihydroxy-3-methylbutanoate + NADP+ <=> 3-Hydroxy-3-methyl-2-oxobutanoic acid + NADPH + H+ (R04440, EC 1.1.1.86). Catalysed by ketol-acid reductoisomerase: DNFV4_01295.
  Alternative to steps 2-3: (S)-2-Acetolactate => (R)-2,3-Dihydroxy-3-methylbutanoate. (R)-2,3-Dihydroxy-3-methylbutanoate + NADP+ <=> (S)-2-Acetolactate + NADPH + H+ (R04439, EC 1.1.1.86). Catalysed by ketol-acid reductoisomerase: DNFV4_01295.
(4) (R)-2,3-Dihydroxy-3-methylbutanoate => 3-Methyl-2-oxobutanoic acid. (R)-2,3-Dihydroxy-3-methylbutanoate <=> 3-Methyl-2-oxobutanoic acid + H2O (R04441, EC 4.2.1.9). Catalysed by dihydroxy-acid dehydratase: DNFV4_03601.
(5) 3-Methyl-2-oxobutanoic acid <=> L-Valine. L-Valine + 2-Oxoglutarate <=> 3-Methyl-2-oxobutanoic acid + L-Glutamate (R01214, EC 2.6.1.42). Catalysed by branched-chain amino acid aminotransferase: DNFV4_01378, DNFV4_03001, DNFV4_03886.
(6) New starting compound: 2-Oxobutanoate => (S)-2-Aceto-2-hydroxybutanoate. Pyruvate + 2-Oxobutanoate <=> (S)-2-Aceto-2-hydroxybutanoate + CO2 (R08648, EC 2.2.1.6). Catalysed by acetolactate synthase I/II/III large subunit: DNFV4_01293, DNFV4_03522; acetolactate synthase I/III small subunit: DNFV4_01294.
(7) (S)-2-Aceto-2-hydroxybutanoate <=> (R)-3-Hydroxy-3-methyl-2-oxopentanoate (R05069, EC 1.1.1.86). Catalysed by ketol-acid reductoisomerase: DNFV4_01295.
(8) (R)-3-Hydroxy-3-methyl-2-oxopentanoate => (R)-2,3-Dihydroxy-3-methylpentanoate. (R)-2,3-Dihydroxy-3-methylpentanoate + NADP+ <=> (R)-3-Hydroxy-3-methyl-2-oxopentanoate + NADPH + H+ (R05068, EC 1.1.1.86). Catalysed by ketol-acid reductoisomerase: DNFV4_01295.
(9) (R)-2,3-Dihydroxy-3-methylpentanoate => (S)-3-Methyl-2-oxopentanoic acid. (R)-2,3-Dihydroxy-3-methylpentanoate <=> (S)-3-Methyl-2-oxopentanoic acid + H2O (R05070, EC 4.2.1.9). Catalysed by dihydroxy-acid dehydratase: DNFV4_03601.
(10) (S)-3-Methyl-2-oxopentanoic acid <=> L-Isoleucine. L-Isoleucine + 2-Oxoglutarate <=> (S)-3-Methyl-2-oxopentanoic acid + L-Glutamate (R02199, EC 2.6.1.42). Catalysed by branched-chain amino acid aminotransferase: DNFV4_01378, DNFV4_03001, DNFV4_03886.

Reaction sequence 2:
(1) L-Aspartate => 4-Phospho-L-aspartate. ATP + L-Aspartate <=> ADP + 4-Phospho-L-aspartate (R00480, EC 2.7.2.4). Catalysed by aspartate kinase: DNFV4_04103.
(2) 4-Phospho-L-aspartate => L-Aspartate 4-semialdehyde. L-Aspartate 4-semialdehyde + Orthophosphate + NADP+ <=> 4-Phospho-L-aspartate + NADPH + H+ (R02291, EC 1.2.1.11). Catalysed by aspartate-semialdehyde dehydrogenase: DNFV4_01302.
(3) L-Aspartate 4-semialdehyde => (2S,4S)-4-Hydroxy-2,3,4,5-tetrahydrodipicolinate. L-Aspartate 4-semialdehyde + Pyruvate <=> (2S,4S)-4-Hydroxy-2,3,4,5-tetrahydrodipicolinate + H2O (R10147, EC 4.3.3.7). Catalysed by 4-hydroxy-tetrahydrodipicolinate synthase: DNFV4_00771.
(4) (2S,4S)-4-Hydroxy-2,3,4,5-tetrahydrodipicolinate => 2,3,4,5-Tetrahydrodipicolinate. 2,3,4,5-Tetrahydrodipicolinate + NAD+ + H2O <=> (2S,4S)-4-Hydroxy-2,3,4,5-tetrahydrodipicolinate + NADH + H+ (R04198, EC 1.17.1.8). Catalysed by 4-hydroxy-tetrahydrodipicolinate reductase: DNFV4_00770. Alternatively: 2,3,4,5-Tetrahydrodipicolinate + NADP+ + H2O <=> (2S,4S)-4-Hydroxy-2,3,4,5-tetrahydrodipicolinate + NADPH + H+ (R04199, EC 1.17.1.8). Catalysed by 4-hydroxy-tetrahydrodipicolinate reductase: DNFV4_00770.
(5) 2,3,4,5-Tetrahydrodipicolinate => LL-2,6-Diaminoheptanedioate. LL-2,6-Diaminoheptanedioate + 2-Oxoglutarate <=> 2,3,4,5-Tetrahydrodipicolinate + L-Glutamate + H2O (R07613, EC 2.6.1.83). Catalysed by LL-diaminopimelate aminotransferase: DNFV4_00803.
(6) LL-2,6-Diaminoheptanedioate <=> meso-2,6-Diaminoheptanedioate (R02735, EC 5.1.1.7). Catalysed by diaminopimelate epimerase: DNFV4_00898.
(7) meso-2,6-Diaminoheptanedioate => L-Lysine. meso-2,6-Diaminoheptanedioate <=> L-Lysine + CO2 (R00451, EC 4.1.1.20). Catalysed by diaminopimelate decarboxylase: DNFV4_00772.

Reaction sequence 3:
(1) Phosphoenolpyruvate + D-Erythrose 4-phosphate => 2-Dehydro-3-deoxy-D-arabino-heptonate 7-phosphate. Phosphoenolpyruvate + D-Erythrose 4-phosphate + H2O <=> 2-Dehydro-3-deoxy-D-arabino-heptonate 7-phosphate + Orthophosphate (R01826, EC 2.5.1.54). Catalysed by 3-deoxy-7-phosphoheptulonate synthase: DNFV4_03058; 3-deoxy-7-phosphoheptulonate synthase: DNFV4_00639.
(2) 2-Dehydro-3-deoxy-D-arabino-heptonate 7-phosphate => 3-Dehydroquinate. 2-Dehydro-3-deoxy-D-arabino-heptonate 7-phosphate <=> 3-Dehydroquinate + Orthophosphate (R03083, EC 4.2.3.4). Catalysed by 3-dehydroquinate synthase: DNFV4_01700.
(3) 3-Dehydroquinate => 3-Dehydroshikimate. 3-Dehydroquinate <=> 3-Dehydroshikimate + H2O (R03084, EC 4.2.1.10). Catalysed by 3-dehydroquinate dehydratase II: DNFV4_02838.
(4) 3-Dehydroshikimate => Shikimate. Shikimate + NADP+ <=> 3-Dehydroshikimate + NADPH + H+ (R02413, EC 1.1.1.25). Catalysed by shikimate dehydrogenase: DNFV4_00665.
(5) Shikimate => Shikimate 3-phosphate. ATP + Shikimate <=> ADP + Shikimate 3-phosphate (R02412, EC 2.7.1.71). Catalysed by shikimate kinase: DNFV4_00666.
(6) Shikimate 3-phosphate => 5-O-(1-Carboxyvinyl)-3-phosphoshikimate. Phosphoenolpyruvate + Shikimate 3-phosphate <=> Orthophosphate + 5-O-(1-Carboxyvinyl)-3-phosphoshikimate (R03460, EC 2.5.1.19). Catalysed by 3-phosphoshikimate 1-carboxyvinyltransferase: DNFV4_00641.
(7) 5-O-(1-Carboxyvinyl)-3-phosphoshikimate => Chorismate. 5-O-(1-Carboxyvinyl)-3-phosphoshikimate <=> Chorismate + Orthophosphate (R01714, EC 4.2.3.5). Catalysed by chorismate synthase: DNFV4_01773.

Reaction sequence 4:
(1) Chorismate => Anthranilate. Chorismate + Ammonia <=> Anthranilate + Pyruvate + H2O (R00985, EC 4.1.3.27). Catalysed by anthranilate synthase component I: DNFV4_02366; anthranilate synthase component II: DNFV4_02367. Alternatively: Chorismate + L-Glutamine <=> Anthranilate + Pyruvate + L-Glutamate (R00986, EC 4.1.3.27). Catalysed by anthranilate synthase component I: DNFV4_02366; anthranilate synthase component II: DNFV4_02367.
(2) Anthranilate => N-(5-Phospho-D-ribosyl)anthranilate. N-(5-Phospho-D-ribosyl)anthranilate + Diphosphate <=> Anthranilate + 5-Phospho-alpha-D-ribose 1-diphosphate (R01073, EC 2.4.2.18). Catalysed by anthranilate phosphoribosyltransferase: DNFV4_00627, DNFV4_02368.
(3) N-(5-Phospho-D-ribosyl)anthranilate <=> 1-(2-Carboxyphenylamino)-1-deoxy-D-ribulose 5-phosphate (R03509, EC 5.3.1.24). Catalysed by phosphoribosylanthranilate isomerase: DNFV4_02371.
(4) 1-(2-Carboxyphenylamino)-1-deoxy-D-ribulose 5-phosphate => Indoleglycerol phosphate. 1-(2-Carboxyphenylamino)-1-deoxy-D-ribulose 5-phosphate <=> Indoleglycerol phosphate + CO2 + H2O (R03508, EC 4.1.1.48). Catalysed by indole-3-glycerol phosphate synthase: DNFV4_02369.
(5) Indoleglycerol phosphate => L-Tryptophan. L-Serine + Indoleglycerol phosphate <=> L-Tryptophan + D-Glyceraldehyde 3-phosphate + H2O (R02722, EC 4.2.1.20). Catalysed by tryptophan synthase alpha chain: DNFV4_02373; tryptophan synthase beta chain: DNFV4_02372.

Reaction sequence 5:
(1) Glycerone phosphate <=> D-Glyceraldehyde 3-phosphate. D-Glyceraldehyde 3-phosphate <=> Glycerone phosphate (R01015, EC 5.3.1.1). Catalysed by triosephosphate isomerase (TIM): DNFV4_01380.
(2) D-Glyceraldehyde 3-phosphate <=> 3-Phospho-D-glyceroyl phosphate. D-Glyceraldehyde 3-phosphate + Orthophosphate + NAD+ <=> 3-Phospho-D-glyceroyl phosphate + NADH + H+ (R01061, EC 1.2.1.12). Catalysed by glyceraldehyde 3-phosphate dehydrogenase (phosphorylating): DNFV4_01382.
(3) 3-Phospho-D-glyceroyl phosphate <=> 3-Phospho-D-glycerate. ATP + 3-Phospho-D-glycerate <=> ADP + 3-Phospho-D-glyceroyl phosphate (R01512, EC 2.7.2.3). Catalysed by phosphoglycerate kinase: DNFV4_01381.
(4) 3-Phospho-D-glycerate <=> 2-Phospho-D-glycerate. 2-Phospho-D-glycerate <=> 3-Phospho-D-glycerate (R01518, EC 5.4.2.11, 5.4.2.12). Catalysed by 2,3-bisphosphoglycerate-dependent phosphoglycerate mutase: DNFV4_00780; 2,3-bisphosphoglycerate-independent phosphoglycerate mutase: DNFV4_04104.
(5) 2-Phospho-D-glycerate <=> Phosphoenolpyruvate. 2-Phospho-D-glycerate <=> Phosphoenolpyruvate + H2O (R00658, EC 4.2.1.11). Catalysed by enolase 1/2/3: DNFV4_03029.
(6) Phosphoenolpyruvate => Pyruvate. ATP + Pyruvate <=> ADP + Phosphoenolpyruvate (R00200, EC 2.7.1.40). Catalysed by pyruvate kinase: DNFV4_04315, DNFV4_04542.

Reaction sequence 6:
(1) L-Aspartate => 4-Phospho-L-aspartate. Reaction R00480 (DNFV4_04103), as in step 1 of reaction sequence 2.
(2) 4-Phospho-L-aspartate => L-Aspartate 4-semialdehyde. Reaction R02291 (DNFV4_01302), as in step 2 of reaction sequence 2.
(3) L-Aspartate 4-semialdehyde => L-Homoserine. L-Homoserine + NAD+ <=> L-Aspartate 4-semialdehyde + NADH + H+ (R01773, EC 1.1.1.3). Catalysed by homoserine dehydrogenase: DNFV4_04106. Alternatively: L-Homoserine + NADP+ <=> L-Aspartate 4-semialdehyde + NADPH + H+ (R01775, EC 1.1.1.3). Catalysed by homoserine dehydrogenase: DNFV4_04106.
(4) L-Homoserine => O-Phospho-L-homoserine. ATP + L-Homoserine <=> ADP + O-Phospho-L-homoserine (R01771, EC 2.7.1.39). Catalysed by phosphoserine / homoserine phosphotransferase: DNFV4_04059.
(5) O-Phospho-L-homoserine => L-Threonine. O-Phospho-L-homoserine + H2O <=> L-Threonine + Orthophosphate (R01466, EC 4.2.3.1). Catalysed by threonine synthase: DNFV4_02271, DNFV4_04105.

Reaction sequence 7:
(1) L-Glutamate => N-Acetyl-L-glutamate. Acetyl-CoA + L-Glutamate <=> CoA + N-Acetyl-L-glutamate (R00259, EC 2.3.1.1). Catalysed by glutamate N-acetyltransferase / amino-acid N-acetyltransferase: DNFV4_02655.
(2) N-Acetyl-L-glutamate => N-Acetyl-L-glutamate 5-phosphate. ATP + N-Acetyl-L-glutamate <=> ADP + N-Acetyl-L-glutamate 5-phosphate (R02649, EC 2.7.2.8). Catalysed by acetylglutamate kinase: DNFV4_00446.
(3) N-Acetyl-L-glutamate 5-phosphate => N-Acetyl-L-glutamate 5-semialdehyde. N-Acetyl-L-glutamate 5-semialdehyde + Orthophosphate + NADP+ <=> N-Acetyl-L-glutamate 5-phosphate + NADPH + H+ (R03443, EC 1.2.1.38). Catalysed by N-acetyl-gamma-glutamyl-phosphate reductase: DNFV4_02656.
(4) N-Acetyl-L-glutamate 5-semialdehyde => N-Acetylornithine. N-Acetylornithine + 2-Oxoglutarate <=> N-Acetyl-L-glutamate 5-semialdehyde + L-Glutamate (R02283, EC 2.6.1.11). Catalysed by acetylornithine/N-succinyldiaminopimelate aminotransferase: DNFV4_00777.
(5) N-Acetylornithine => L-Ornithine. N-Acetylornithine + L-Glutamate <=> L-Ornithine + N-Acetyl-L-glutamate (R02282, EC 2.3.1.35). Catalysed by glutamate N-acetyltransferase / amino-acid N-acetyltransferase: DNFV4_02655.

Reaction sequence 8:
(1) D-Fructose 6-phosphate + D-Glyceraldehyde 3-phosphate <=> D-Erythrose 4-phosphate + D-Xylulose 5-phosphate (R01067, EC 2.2.1.1). Catalysed by transketolase: DNFV4_00027, DNFV4_02781.
(2) D-Erythrose 4-phosphate + D-Fructose 6-phosphate <=> Sedoheptulose 7-phosphate + D-Glyceraldehyde 3-phosphate. Sedoheptulose 7-phosphate + D-Glyceraldehyde 3-phosphate <=> D-Erythrose 4-phosphate + D-Fructose 6-phosphate (R08575, EC 2.2.1.2). Catalysed by transaldolase: DNFV4_00766, DNFV4_01218.
(3) Sedoheptulose 7-phosphate + D-Glyceraldehyde 3-phosphate <=> D-Ribose 5-phosphate + D-Xylulose 5-phosphate (R01641, EC 2.2.1.1). Catalysed by transketolase: DNFV4_00027, DNFV4_02781.
(4) D-Xylulose 5-phosphate <=> D-Ribulose 5-phosphate. D-Ribulose 5-phosphate <=> D-Xylulose 5-phosphate (R01529, EC 5.1.3.1). Catalysed by ribulose-phosphate 3-epimerase: DNFV4_00613.
(5) D-Ribulose 5-phosphate <=> D-Ribose 5-phosphate. D-Ribose 5-phosphate <=> D-Ribulose 5-phosphate (R01056, EC 5.3.1.6). Catalysed by ribose 5-phosphate isomerase A: DNFV4_00554.

Reaction sequence 9:
(1) Oxaloacetate + Acetyl-CoA => Citrate. Citrate + CoA <=> Acetyl-CoA + H2O + Oxaloacetate (R00351, EC 2.3.3.1). Catalysed by citrate synthase: DNFV4_00068, DNFV4_00333, DNFV4_02487.
(2) Citrate => Isocitrate. Citrate <=> cis-Aconitate + H2O (R01325, EC 4.2.1.3). Catalysed by aconitate hydratase: DNFV4_01113. Then: Isocitrate <=> cis-Aconitate + H2O (R01900, EC 4.2.1.3). Catalysed by aconitate hydratase: DNFV4_01113. Alternatively: Citrate <=> Isocitrate (R01324, EC 4.2.1.3). Catalysed by aconitate hydratase: DNFV4_01113.
(3) Isocitrate => 2-Oxoglutarate. Isocitrate + NADP+ <=> Oxalosuccinate + NADPH + H+ (R01899, EC 1.1.1.42). Catalysed by isocitrate dehydrogenase: DNFV4_01114. Then: Oxalosuccinate <=> 2-Oxoglutarate + CO2 (R00268, EC 1.1.1.42). Catalysed by isocitrate dehydrogenase: DNFV4_01114. Alternatively: Isocitrate + NADP+ <=> 2-Oxoglutarate + CO2 + NADPH + H+ (R00267, EC 1.1.1.42). Catalysed by isocitrate dehydrogenase: DNFV4_01114. Alternatively: Isocitrate + NAD+ <=> 2-Oxoglutarate + CO2 + NADH + H+ (R00709, EC 1.1.1.41). Catalysed by isocitrate dehydrogenase (NAD+): DNFV4_00265.

Reaction sequence 10:
(1) L-Glutamate => L-Glutamyl 5-phosphate. ATP + L-Glutamate <=> ADP + L-Glutamyl 5-phosphate (R00239, EC 2.7.2.11). Catalysed by glutamate 5-kinase: DNFV4_01374.
(2) L-Glutamyl 5-phosphate => L-Glutamate 5-semialdehyde. L-Glutamate 5-semialdehyde + Orthophosphate + NADP+ <=> L-Glutamyl 5-phosphate + NADPH + H+ (R03313, EC 1.2.1.41). Catalysed by glutamate-5-semialdehyde dehydrogenase: DNFV4_02628, DNFV4_02948.
(3) L-Glutamate 5-semialdehyde => (S)-1-Pyrroline-5-carboxylate. L-Glutamate 5-semialdehyde <=> (S)-1-Pyrroline-5-carboxylate + H2O (R03314). Non-enzymatic.
(4) (S)-1-Pyrroline-5-carboxylate => L-Proline. L-Proline + NADP+ <=> (S)-1-Pyrroline-5-carboxylate + NADPH + H+ (R01251, EC 1.5.1.2). Catalysed by pyrroline-5-carboxylate reductase: DNFV4_01039, DNFV4_02815.

Reaction sequence 11:
(1) Carbamoyl phosphate + L-Ornithine => L-Citrulline. Carbamoyl phosphate + L-Ornithine <=> Orthophosphate + L-Citrulline (R01398, EC 2.1.3.3). Catalysed by ornithine carbamoyltransferase: DNFV4_00776.
(2) L-Citrulline + L-Aspartate => N-(L-Arginino)succinate. ATP + L-Citrulline + L-Aspartate <=> AMP + Diphosphate + N-(L-Arginino)succinate (R01954, EC 6.3.4.5). Catalysed by argininosuccinate synthase: DNFV4_00775.
(3) N-(L-Arginino)succinate => L-Arginine + Fumarate. N-(L-Arginino)succinate <=> Fumarate + L-Arginine (R01086, EC 4.3.2.1). Catalysed by argininosuccinate lyase: DNFV4_00774.

Reaction sequence 12:
(1) L-Serine => O-Acetyl-L-serine. L-Serine + Acetyl-CoA <=> O-Acetyl-L-serine + CoA (R00586, EC 2.3.1.30). Catalysed by serine O-acetyltransferase: DNFV4_03074.
(2) O-Acetyl-L-serine + Hydrogen sulfide => L-Cysteine. O-Acetyl-L-serine + Hydrogen sulfide <=> L-Cysteine + Acetate (R00897, EC 2.5.1.47). Catalysed by cysteine synthase: DNFV4_02273.

Reaction sequence 13 (genes listed for only part of it):
(1) 5-Phospho-alpha-D-ribose 1-diphosphate => 1-(5-Phospho-D-ribosyl)-ATP. 1-(5-Phospho-D-ribosyl)-ATP + Diphosphate <=> ATP + 5-Phospho-alpha-D-ribose 1-diphosphate (R01071, EC 2.4.2.17). Catalysed by ATP phosphoribosyltransferase: DNFV4_01275; ATP phosphoribosyltransferase regulatory subunit: DNFV4_03624.
(2) 1-(5-Phospho-D-ribosyl)-ATP => Phosphoribosyl-AMP. 1-(5-Phospho-D-ribosyl)-ATP + H2O <=> Phosphoribosyl-AMP + Diphosphate (R04035, EC 3.6.1.31). Catalysed by phosphoribosyl-AMP cyclohydrolase / phosphoribosyl-ATP pyrophosphohydrolase: DNFV4_01282.
(3) Phosphoribosyl-AMP => 5-(5-Phospho-D-ribosylaminoformimino)-1-(5-phosphoribosyl)-imidazole-4-carboxamide. Phosphoribosyl-AMP + H2O <=> 5-(5-Phospho-D-ribosylaminoformimino)-1-(5-phosphoribosyl)-imidazole-4-carboxamide (R04037, EC 3.5.4.19). Catalysed by phosphoribosyl-AMP cyclohydrolase / phosphoribosyl-ATP pyrophosphohydrolase: DNFV4_01282.
(4) 5-(5-Phospho-D-ribosylaminoformimino)-1-(5-phosphoribosyl)-imidazole-4-carboxamide <=> N-(5'-Phospho-D-1'-ribulosylformimino)-5-amino-1-(5''-phospho-D-ribosyl)-4-imidazolecarboxamide (R04640, EC 5.3.1.16). Catalysed by phosphoribosylformimino-5-aminoimidazole carboxamide ribotide isomerase: DNFV4_01280.
(5) N-(5'-Phospho-D-1'-ribulosylformimino)-5-amino-1-(5''-phospho-D-ribosyl)-4-imidazolecarboxamide => D-erythro-1-(Imidazol-4-yl)glycerol 3-phosphate. N-(5'-Phospho-D-1'-ribulosylformimino)-5-amino-1-(5''-phospho-D-ribosyl)-4-imidazolecarboxamide + L-Glutamine <=> D-erythro-1-(Imidazol-4-yl)glycerol 3-phosphate + 1-(5'-Phosphoribosyl)-5-amino-4-imidazolecarboxamide + L-Glutamate (R04558, EC 4.3.2.10). Catalysed by imidazole glycerol-phosphate synthase subunit HisF: DNFV4_01281; imidazole glycerol-phosphate synthase subunit HisH: DNFV4_01278.
(6) D-erythro-1-(Imidazol-4-yl)glycerol 3-phosphate => 3-(Imidazol-4-yl)-2-oxopropyl phosphate. D-erythro-1-(Imidazol-4-yl)glycerol 3-phosphate <=> 3-(Imidazol-4-yl)-2-oxopropyl phosphate + H2O (R03457, EC 4.2.1.19). Catalysed by imidazoleglycerol-phosphate dehydratase: DNFV4_01277.
(7) 3-(Imidazol-4-yl)-2-oxopropyl phosphate => L-Histidinol phosphate. L-Histidinol phosphate + 2-Oxoglutarate <=> 3-(Imidazol-4-yl)-2-oxopropyl phosphate + L-Glutamate (R03243, EC 2.6.1.9). Catalysed by histidinol-phosphate aminotransferase: DNFV4_00638.
(8) L-Histidinol phosphate => L-Histidinol. Reaction R03013. No gene is listed for this step.
(9) L-Histidinol => L-Histidinal. L-Histidinol + NAD+ <=> L-Histidinal + NADH + H+ (R03012, EC 1.1.1.23). Catalysed by histidinol dehydrogenase: DNFV4_01276.
(10) L-Histidinal => L-Histidine. L-Histidinal + H2O + NAD+ <=> L-Histidine + NADH + H+ (R01163, EC 1.1.1.23). Catalysed by histidinol dehydrogenase: DNFV4_01276.

Reaction sequence 14:
(1) Chorismate <=> Prephenate (R01715, EC 5.4.99.5). Catalysed by chorismate mutase / prephenate dehydratase: DNFV4_00637.
(2) Prephenate => 3-(4-Hydroxyphenyl)pyruvate. Prephenate + NAD+ <=> 3-(4-Hydroxyphenyl)pyruvate + CO2 + NADH + H+ (R01728, EC 1.3.1.12). Catalysed by prephenate dehydrogenase: DNFV4_00640.
(3) 3-(4-Hydroxyphenyl)pyruvate => L-Tyrosine. L-Tyrosine + 2-Oxoglutarate <=> 3-(4-Hydroxyphenyl)pyruvate + L-Glutamate (R00734, EC 2.6.1.1, 2.6.1.9). Catalysed by aspartate aminotransferase: DNFV4_02917; histidinol-phosphate aminotransferase: DNFV4_00638.

Reaction sequence 15 (genes listed for only part of it):
(1) Pyruvate => (R)-2-Methylmalate. Reaction R07399. No gene is listed for this step.
(2) (R)-2-Methylmalate => 2-Methylmaleate. (R)-2-Methylmalate <=> 2-Methylmaleate + H2O (R03896, EC 4.2.1.35). Catalysed by 3-isopropylmalate/(R)-2-methylmalate dehydratase large subunit: DNFV4_04612; 3-isopropylmalate/(R)-2-methylmalate dehydratase small subunit: DNFV4_04613.
(3) 2-Methylmaleate => D-erythro-3-Methylmalate. 2-Methylmaleate + H2O <=> D-erythro-3-Methylmalate (R03898, EC 4.2.1.35). Catalysed by 3-isopropylmalate/(R)-2-methylmalate dehydratase large subunit: DNFV4_04612; 3-isopropylmalate/(R)-2-methylmalate dehydratase small subunit: DNFV4_04613.
(4) D-erythro-3-Methylmalate => 2-Oxobutanoate. 2-Oxobutanoate + CO2 + NADH + H+ <=> D-erythro-3-Methylmalate + NAD+ (R00994, EC 1.1.1.85). Catalysed by 3-isopropylmalate dehydrogenase: DNFV4_01300.

Reaction sequence 16 (genes listed for only part of it):
(1) 3-Phospho-D-glycerate <=> 3-Phosphonooxypyruvate. 3-Phospho-D-glycerate + NAD+ <=> 3-Phosphonooxypyruvate + NADH + H+ (R01513, EC 1.1.1.95). Catalysed by D-3-phosphoglycerate dehydrogenase / 2-oxoglutarate reductase: DNFV4_03625.
(2) 3-Phosphonooxypyruvate <=> O-Phospho-L-serine. Reaction R04173. No gene is listed for this step.
(3) O-Phospho-L-serine => L-Serine. O-Phospho-L-serine + H2O <=> L-Serine + Orthophosphate (R00582, EC 3.1.3.3). Catalysed by phosphoserine / homoserine phosphotransferase: DNFV4_04059.

Further reactions:
  N-Succinyl-2-L-amino-6-oxoheptanedioate => N-Succinyl-LL-2,6-diaminoheptanedioate. N-Succinyl-LL-2,6-diaminoheptanedioate + 2-Oxoglutarate <=> N-Succinyl-2-L-amino-6-oxoheptanedioate + L-Glutamate (R04475, EC 2.6.1.17). Catalysed by acetylornithine/N-succinyldiaminopimelate aminotransferase: DNFV4_00777.
  L-Homocysteine => L-Methionine. 5-Methyltetrahydrofolate + L-Homocysteine <=> Tetrahydrofolate + L-Methionine (R00946, EC 2.1.1.13). Catalysed by 5-methyltetrahydrofolate--homocysteine methyltransferase: DNFV4_02307.
  L-Methionine => S-Adenosyl-L-methionine. Orthophosphate + Diphosphate + S-Adenosyl-L-methionine <=> ATP + L-Methionine + H2O (R00177, EC 2.5.1.6). Catalysed by S-adenosylmethionine synthetase: DNFV4_01125.
  S-Adenosyl-L-homocysteine => S-Ribosyl-L-homocysteine. S-Adenosyl-L-homocysteine + H2O <=> S-Ribosyl-L-homocysteine + Adenine (R00194, EC 3.2.2.9). Catalysed by adenosylhomocysteine nucleosidase: DNFV4_01142.
  D-Fructose 6-phosphate <=> D-Fructose 1,6-bisphosphate. ATP + D-Fructose 6-phosphate <=> ADP + D-Fructose 1,6-bisphosphate (R00756, EC 2.7.1.11). Catalysed by ATP-dependent phosphofructokinase / diphosphate-dependent phosphofructokinase: DNFV4_02538, DNFV4_04279.
  D-Fructose 1,6-bisphosphate <=> D-Glyceraldehyde 3-phosphate. D-Fructose 1,6-bisphosphate <=> Glycerone phosphate + D-Glyceraldehyde 3-phosphate (R01068, EC 4.1.2.13). Catalysed by fructose 1,6-bisphosphate aldolase/phosphatase: DNFV4_04280; fructose-bisphosphate aldolase, class I: DNFV4_03078.
  Prephenate => Phenylpyruvate. Prephenate <=> Phenylpyruvate + H2O + CO2 (R01373, EC 4.2.1.51). Catalysed by chorismate mutase / prephenate dehydratase: DNFV4_00637.
  Phenylpyruvate => L-Phenylalanine. L-Phenylalanine + 2-Oxoglutarate <=> Phenylpyruvate + L-Glutamate (R00694, EC 2.6.1.1, 2.6.1.9). Catalysed by aspartate aminotransferase: DNFV4_02917; histidinol-phosphate aminotransferase: DNFV4_00638.
  L-Arogenate => L-Phenylalanine. L-Arogenate <=> L-Phenylalanine + H2O + CO2 (R00691, EC 4.2.1.51). Catalysed by chorismate mutase / prephenate dehydratase: DNFV4_00637.
  D-Ribose 5-phosphate => 5-Phospho-alpha-D-ribose 1-diphosphate. ATP + D-Ribose 5-phosphate <=> AMP + 5-Phospho-alpha-D-ribose 1-diphosphate (R01049, EC 2.7.6.1). Catalysed by ribose-phosphate pyrophosphokinase: DNFV4_01049.
  Pyruvate => Oxaloacetate. ATP + Pyruvate + HCO3- <=> ADP + Orthophosphate + Oxaloacetate (R00344, EC 6.4.1.1). Catalysed by pyruvate carboxylase subunit A: DNFV4_01521; pyruvate carboxylase subunit B: DNFV4_01520.
  3-Methyl-2-oxobutanoic acid => alpha-Isopropylmalate. alpha-Isopropylmalate + CoA <=> Acetyl-CoA + 3-Methyl-2-oxobutanoic acid + H2O (R01213, EC 2.3.3.13). Catalysed by 2-isopropylmalate synthase: DNFV4_01298, DNFV4_04102.
  alpha-Isopropylmalate => (2R,3S)-3-Isopropylmalate. (2R,3S)-3-Isopropylmalate <=> alpha-Isopropylmalate (R10170, EC 4.2.1.33). Catalysed by 3-isopropylmalate/(R)-2-methylmalate dehydratase large subunit: DNFV4_04612; 3-isopropylmalate/(R)-2-methylmalate dehydratase small subunit: DNFV4_04613.
  (2R,3S)-3-Isopropylmalate => 4-Methyl-2-oxopentanoate. (2R,3S)-3-Isopropylmalate + NAD+ <=> 4-Methyl-2-oxopentanoate + CO2 + NADH + H+ (R10052, EC 1.1.1.85). Catalysed by 3-isopropylmalate dehydrogenase: DNFV4_01300.
  L-Aspartate <=> Oxaloacetate. L-Aspartate + 2-Oxoglutarate <=> Oxaloacetate + L-Glutamate (R00355, EC 2.6.1.1). Catalysed by aspartate aminotransferase: DNFV4_02917.
  L-Aspartate => L-Asparagine. ATP + L-Aspartate + L-Glutamine + H2O <=> AMP + Diphosphate + L-Asparagine + L-Glutamate (R00578, EC 6.3.5.4). Catalysed by asparagine synthase (glutamine-hydrolysing): DNFV4_02228, DNFV4_02695, DNFV4_02967, DNFV4_02988, DNFV4_03089, DNFV4_03094, DNFV4_03607, DNFV4_03612, DNFV4_04436.
  L-Glutamate => L-Glutamine. ATP + L-Glutamate + Ammonia <=> ADP + Orthophosphate + L-Glutamine (R00253, EC 6.3.1.2). Catalysed by glutamine synthetase: DNFV4_01709.
  L-Glutamine => L-Glutamate. 2 L-Glutamate + NADP+ <=> L-Glutamine + 2-Oxoglutarate + NADPH + H+ (R00114, EC 1.4.1.13). Catalysed by glutamate synthase (NADPH) small chain: DNFV4_03551.
  L-Threonine <=> Glycine. L-Threonine <=> Glycine + Acetaldehyde (R00751, EC 4.1.2.48). Catalysed by threonine aldolase: DNFV4_02578.
  Glycine <=> L-Serine. 5,10-Methylenetetrahydrofolate + Glycine + H2O <=> Tetrahydrofolate + L-Serine (R00945, EC 2.1.2.1). Catalysed by glycine hydroxymethyltransferase: DNFV4_00304.
  (S)-1-Pyrroline-5-carboxylate => L-Proline. L-Proline + NAD+ <=> (S)-1-Pyrroline-5-carboxylate + NADH + H+ (R01248, EC 1.5.1.2). Catalysed by pyrroline-5-carboxylate reductase: DNFV4_01039, DNFV4_02815.
  O-Phospho-L-serine => L-Cysteine. O-Phospho-L-serine + Hydrogen sulfide <=> L-Cysteine + Orthophosphate (R07274, EC 2.5.1.47). Catalysed by cysteine synthase: DNFV4_02273.
  L-Histidinol => L-Histidine. L-Histidinol + 2 NAD+ + H2O <=> L-Histidine + 2 NADH + 2 H+ (R01158, EC 1.1.1.23). Catalysed by histidinol dehydrogenase: DNFV4_01276.
  L-Leucine <=> 4-Methyl-2-oxopentanoate. L-Leucine + 2-Oxoglutarate <=> 4-Methyl-2-oxopentanoate + L-Glutamate (R01090, EC 2.6.1.42). Catalysed by branched-chain amino acid aminotransferase: DNFV4_01378, DNFV4_03001, DNFV4_03886.

Name of this pathway: Biosynthesis of amino acids - Nitrospira tepida
KEGG pathway nti01230
Class: Pathway map

Modules complete in this genome:
  Lysine biosynthesis, DAP aminotransferase pathway, aspartate => lysine (M00527)
  Valine/isoleucine biosynthesis, pyruvate => valine / 2-oxobutanoate => isoleucine (M00019)
  Cysteine biosynthesis, serine => cysteine (M00021)
  Shikimate pathway, phosphoenolpyruvate + erythrose-4P => chorismate (M00022)
  Tryptophan biosynthesis, chorismate => tryptophan (M00023)
  Ornithine biosynthesis, glutamate => ornithine (M00028)
  Citrate cycle, first carbon oxidation, oxaloacetate => 2-oxoglutarate (M00010)
  Glycolysis, core module involving three-carbon compounds (M00002)
  PRPP biosynthesis, ribose-5P => PRPP (M00005)
  Pentose phosphate pathway, non-oxidative phase, fructose-6P => ribose-5P (M00007)
  Proline biosynthesis, glutamate => proline (M00015)
  Threonine biosynthesis, aspartate => homoserine => threonine (M00018)
  Leucine biosynthesis, 2-oxoisovalerate => 2-oxoisocaproate (M00432)
  Arginine biosynthesis, ornithine => arginine (M00844)
